EMBL GEMs Acholeplasma modicum ATCC 29102: Starch metabolism
Organism: Acholeplasma modicum ATCC 29102
3 reactions and 2 genes.
The model file names no subsystems; reactions are grouped by the subsystem or pathway that their identifiers have in BiGG, VMH, KEGG or MetaCyc, so a group may be only a fragment of its pathway.

- 499 H2O + Starch n=1200 repeat units (300 repeat units amylose, 900 repeat units amylopectin, corresponds to potatoe starch) => 100 D-Glucose + 100 Maltose + 300 Maltotriose in the extracellular space. Starch hydrolysis by alpha-1,4-amylase and alpha-1,6 pullulanase, encoded by WP_051615806.1 and WP_084301383.1.
- 199 H2O + Amylose (n=300 repeat units, alpha-1,4-glc) => 100 D-Glucose + 100 Maltose in the extracellular space. Amylose hydrolysis by alpha-1,4-amylase, encoded by WP_051615806.1.
- 399 H2O + Pullulan (n=1200 repeat units, alpha-1,4 and alph-1,6 bounds) => 400 Maltotriose in the extracellular space. Pullulane hydrolysis by alpha-1,6 pullulanase and ?, encoded by WP_084301383.1.

Genes: WP_051615806.1, WP_084301383.1